One subsystem of modelKMX_PH20 (edkerk/pcSecYeastSpecies), a genome-scale metabolic model of an organism or community that the file does not name: 21473 reactions and 269 genes (part 66 of 102).
The model file names no subsystems; reactions are grouped by the subsystem or pathway that their identifiers have in BiGG, VMH, KEGG or MetaCyc, so a group may be only a fragment of its pathway.

- KLMA_70001_folding [cell envelope] -> r 1415 14 fwd complex [cytoplasm]. r_1415_14_fwd_complex_formation, no gene assigned.
- KLMA_70001_folding [cell envelope] -> r 1415 14 rvs complex [cytoplasm]. r_1415_14_rvs_complex_formation, no gene assigned.
- KLMA_70001_folding [cell envelope] -> r 1425 10 fwd complex [cytoplasm]. r_1425_10_fwd_complex_formation, no gene assigned.
- KLMA_70001_folding [cell envelope] -> r 1425 10 rvs complex [cytoplasm]. r_1425_10_rvs_complex_formation, no gene assigned.
- KLMA_70001_folding [cell envelope] -> r 1435 14 fwd complex [cytoplasm]. r_1435_14_fwd_complex_formation, no gene assigned.
- KLMA_70001_folding [cell envelope] -> r 1435 14 rvs complex [cytoplasm]. r_1435_14_rvs_complex_formation, no gene assigned.
- KLMA_70001_folding [cell envelope] -> r 1436 14 fwd complex [cytoplasm]. r_1436_14_fwd_complex_formation, no gene assigned.
- KLMA_70001_folding [cell envelope] -> r 1436 14 rvs complex [cytoplasm]. r_1436_14_rvs_complex_formation, no gene assigned.
- KLMA_70001_folding [cell envelope] -> r 1441 14 fwd complex [cytoplasm]. r_1441_14_fwd_complex_formation, no gene assigned.
- KLMA_70001_folding [cell envelope] -> r 1441 14 rvs complex [cytoplasm]. r_1441_14_rvs_complex_formation, no gene assigned.
- KLMA_70001_folding [cell envelope] -> r 1452 10 fwd complex [cytoplasm]. r_1452_10_fwd_complex_formation, no gene assigned.
- KLMA_70001_folding [cell envelope] -> r 1452 10 rvs complex [cytoplasm]. r_1452_10_rvs_complex_formation, no gene assigned.
- KLMA_70001_folding [cell envelope] -> r 1453 13 fwd complex [cytoplasm]. r_1453_13_fwd_complex_formation, no gene assigned.
- KLMA_70001_folding [cell envelope] -> r 1453 13 rvs complex [cytoplasm]. r_1453_13_rvs_complex_formation, no gene assigned.
- KLMA_70001_folding [cell envelope] -> r 1455 9 fwd complex [cytoplasm]. r_1455_9_fwd_complex_formation, no gene assigned.
- KLMA_70001_folding [cell envelope] -> r 1455 9 rvs complex [cytoplasm]. r_1455_9_rvs_complex_formation, no gene assigned.
- KLMA_70001_folding [cell envelope] -> r 1457 9 fwd complex [cytoplasm]. r_1457_9_fwd_complex_formation, no gene assigned.
- KLMA_70001_folding [cell envelope] -> r 1457 9 rvs complex [cytoplasm]. r_1457_9_rvs_complex_formation, no gene assigned.
- KLMA_70001_folding [cell envelope] -> r 1458 13 fwd complex [cytoplasm]. r_1458_13_fwd_complex_formation, no gene assigned.
- KLMA_70001_folding [cell envelope] -> r 1458 13 rvs complex [cytoplasm]. r_1458_13_rvs_complex_formation, no gene assigned.
- KLMA_70001_folding [cell envelope] -> r 1459 14 fwd complex [cytoplasm]. r_1459_14_fwd_complex_formation, no gene assigned.
- KLMA_70001_folding [cell envelope] -> r 1459 14 rvs complex [cytoplasm]. r_1459_14_rvs_complex_formation, no gene assigned.
- KLMA_70001_folding [cell envelope] -> r 1460 14 fwd complex [cytoplasm]. r_1460_14_fwd_complex_formation, no gene assigned.
- KLMA_70001_folding [cell envelope] -> r 1460 14 rvs complex [cytoplasm]. r_1460_14_rvs_complex_formation, no gene assigned.
- KLMA_70001_folding [cell envelope] -> r 1464 14 fwd complex [cytoplasm]. r_1464_14_fwd_complex_formation, no gene assigned.
- KLMA_70001_folding [cell envelope] -> r 1464 14 rvs complex [cytoplasm]. r_1464_14_rvs_complex_formation, no gene assigned.
- KLMA_70001_folding [cell envelope] -> r 1465 13 fwd complex [cytoplasm]. r_1465_13_fwd_complex_formation, no gene assigned.
- KLMA_70001_folding [cell envelope] -> r 1465 13 rvs complex [cytoplasm]. r_1465_13_rvs_complex_formation, no gene assigned.
- KLMA_70001_folding [cell envelope] -> r 1467 10 fwd complex [cytoplasm]. r_1467_10_fwd_complex_formation, no gene assigned.
- KLMA_70001_folding [cell envelope] -> r 1467 10 rvs complex [cytoplasm]. r_1467_10_rvs_complex_formation, no gene assigned.
- KLMA_70001_folding [cell envelope] -> r 1468 13 fwd complex [cytoplasm]. r_1468_13_fwd_complex_formation, no gene assigned.
- KLMA_70001_folding [cell envelope] -> r 1468 13 rvs complex [cytoplasm]. r_1468_13_rvs_complex_formation, no gene assigned.
- KLMA_70001_folding [cell envelope] -> r 1469 13 fwd complex [cytoplasm]. r_1469_13_fwd_complex_formation, no gene assigned.
- KLMA_70001_folding [cell envelope] -> r 1469 13 rvs complex [cytoplasm]. r_1469_13_rvs_complex_formation, no gene assigned.
- KLMA_70001_folding [cell envelope] -> r 1471 14 fwd complex [cytoplasm]. r_1471_14_fwd_complex_formation, no gene assigned.
- KLMA_70001_folding [cell envelope] -> r 1471 14 rvs complex [cytoplasm]. r_1471_14_rvs_complex_formation, no gene assigned.
- KLMA_70001_folding [cell envelope] -> r 1472 14 fwd complex [cytoplasm]. r_1472_14_fwd_complex_formation, no gene assigned.
- KLMA_70001_folding [cell envelope] -> r 1472 14 rvs complex [cytoplasm]. r_1472_14_rvs_complex_formation, no gene assigned.
- KLMA_70001_folding [cell envelope] -> r 1473 13 fwd complex [cytoplasm]. r_1473_13_fwd_complex_formation, no gene assigned.
- KLMA_70001_folding [cell envelope] -> r 1473 13 rvs complex [cytoplasm]. r_1473_13_rvs_complex_formation, no gene assigned.
- KLMA_70001_folding [cell envelope] -> r 1474 13 fwd complex [cytoplasm]. r_1474_13_fwd_complex_formation, no gene assigned.
- KLMA_70001_folding [cell envelope] -> r 1474 13 rvs complex [cytoplasm]. r_1474_13_rvs_complex_formation, no gene assigned.
- KLMA_70001_folding [cell envelope] -> r 1475 13 fwd complex [cytoplasm]. r_1475_13_fwd_complex_formation, no gene assigned.
- KLMA_70001_folding [cell envelope] -> r 1475 13 rvs complex [cytoplasm]. r_1475_13_rvs_complex_formation, no gene assigned.
- KLMA_70001_folding [cell envelope] -> r 1478 18 fwd complex [cytoplasm]. r_1478_18_fwd_complex_formation, no gene assigned.
- KLMA_70001_folding [cell envelope] -> r 1478 18 rvs complex [cytoplasm]. r_1478_18_rvs_complex_formation, no gene assigned.
- KLMA_70001_folding [cell envelope] -> r 1479 14 fwd complex [cytoplasm]. r_1479_14_fwd_complex_formation, no gene assigned.
- KLMA_70001_folding [cell envelope] -> r 1479 14 rvs complex [cytoplasm]. r_1479_14_rvs_complex_formation, no gene assigned.
- KLMA_70001_folding [cell envelope] -> r 1489 14 complex [cytoplasm]. r_1489_14_complex_formation, no gene assigned.
- KLMA_70001_folding [cell envelope] -> r 1490 16 fwd complex [cytoplasm]. r_1490_16_fwd_complex_formation, no gene assigned.
- H2O [cytoplasm] + KLMA 70003 translocate 3 [cytoplasm] -> KLMA_70003 [endoplasmic reticulum] + KLMA_70003_sp [endoplasmic reticulum]. KLMA_70003 Signal peptidase, no gene assigned.
- dolichyl D-mannosyl phosphate [endoplasmic reticulum] + KLMA_70003 [endoplasmic reticulum] -> dolichyl phosphate[endoplasmic reticulum] + KLMA_70003_OG_M1 [endoplasmic reticulum]. KLMA_70003_OG_EROG_Pmt2p_Pmt5p_Pmt1p_Pmt6p_Pmt4p_Pmt3p_complex ER O-glycosylation, no gene assigned.
- 2 Glucose(3)Mannose(9)GlucoseNAc(2)-PP-dolichol [endoplasmic reticulum] + KLMA_70003_OG_M1 [endoplasmic reticulum] -> 2 dolichyl phosphate[endoplasmic reticulum] + KLMA_70003_OG_M1_G3M9 [endoplasmic reticulum]. KLMA_70003_OG_M1_ERNG_NG_OSTC_complex ER N-glycosylation, no gene assigned.
- KLMA_70003_sp [endoplasmic reticulum] -> KLMA 70003 sp [cytoplasm]. KLMA_70003_export sp to cytosol, no gene assigned.
- 8 Ubiquitin for Transfer [cytoplasm] + KLMA_70003_OG_M1_M9_misf_G5 [endoplasmic reticulum] -> 8 Ubiquitin [cytoplasm] + KLMA 70003 OG M1 M9 misf G6 [cytoplasm]. KLMA_70003_OG_M1_M9_Survaliancecplx formation of misfoled protein_Yos9p_Hrd1p_Hrd3p, no gene assigned.
- KLMA 70003 OG M1 M9 misf G6 [cytoplasm] -> 4 N-acetyl-alpha-D-glucosamine 1-phosphate [cytoplasm] + 15 D-mannose [endoplasmic reticulum] + KLMA 70003 misfolding [cytoplasm]. KLMA 70003 OG M1 M9 ERAD sec Dsk2p Rad23p Png1p Uba1p complex, no gene assigned.
- H2O [cytoplasm] + GTP [cytoplasm] + KLMA 70003 OG M1 M8 GNG G4 GOG G2 mature[Golgi] [Golgi] -> H+ [cytoplasm] + phosphate [cytoplasm] + GDP [cytoplasm] + KLMA_70003_folding [cell envelope]. KLMA 70003 OG M1 M8 GNG G4 GOG G2 mature LDSV Arf1p Sec3p Sec5p Sec6p Sec8p Sec10p Sec15p Exo70p Exo84p Sec4p Chc1p Clc1p, no gene assigned.
- KLMA_70003_folding [cell envelope] -> r 1321 6 fwd complex [cytoplasm]. r_1321_6_fwd_complex_formation, no gene assigned.
- KLMA_70003_folding [cell envelope] -> r 1321 6 rvs complex [cytoplasm]. r_1321_6_rvs_complex_formation, no gene assigned.
- KLMA_70003_folding [cell envelope] -> r 1323 6 fwd complex [cytoplasm]. r_1323_6_fwd_complex_formation, no gene assigned.
- KLMA_70003_folding [cell envelope] -> r 1323 6 rvs complex [cytoplasm]. r_1323_6_rvs_complex_formation, no gene assigned.
- KLMA_70003_folding [cell envelope] -> r 1324 6 fwd complex [cytoplasm]. r_1324_6_fwd_complex_formation, no gene assigned.
- KLMA_70003_folding [cell envelope] -> r 1324 6 rvs complex [cytoplasm]. r_1324_6_rvs_complex_formation, no gene assigned.
- KLMA_70003_folding [cell envelope] -> r 1326 6 fwd complex [cytoplasm]. r_1326_6_fwd_complex_formation, no gene assigned.
- KLMA_70003_folding [cell envelope] -> r 1326 6 rvs complex [cytoplasm]. r_1326_6_rvs_complex_formation, no gene assigned.
- KLMA_70003_folding [cell envelope] -> r 1331 6 fwd complex [cytoplasm]. r_1331_6_fwd_complex_formation, no gene assigned.
- KLMA_70003_folding [cell envelope] -> r 1331 6 rvs complex [cytoplasm]. r_1331_6_rvs_complex_formation, no gene assigned.
- KLMA_70003_folding [cell envelope] -> r 1334 6 fwd complex [cytoplasm]. r_1334_6_fwd_complex_formation, no gene assigned.
- KLMA_70003_folding [cell envelope] -> r 1334 6 rvs complex [cytoplasm]. r_1334_6_rvs_complex_formation, no gene assigned.
- KLMA_70003_folding [cell envelope] -> r 1335 6 fwd complex [cytoplasm]. r_1335_6_fwd_complex_formation, no gene assigned.
- KLMA_70003_folding [cell envelope] -> r 1335 6 rvs complex [cytoplasm]. r_1335_6_rvs_complex_formation, no gene assigned.
- KLMA_70003_folding [cell envelope] -> r 1336 6 fwd complex [cytoplasm]. r_1336_6_fwd_complex_formation, no gene assigned.
- KLMA_70003_folding [cell envelope] -> r 1336 6 rvs complex [cytoplasm]. r_1336_6_rvs_complex_formation, no gene assigned.
- KLMA_70003_folding [cell envelope] -> r 1337 6 fwd complex [cytoplasm]. r_1337_6_fwd_complex_formation, no gene assigned.
- KLMA_70003_folding [cell envelope] -> r 1337 6 rvs complex [cytoplasm]. r_1337_6_rvs_complex_formation, no gene assigned.
- KLMA_70003_folding [cell envelope] -> r 1338 6 fwd complex [cytoplasm]. r_1338_6_fwd_complex_formation, no gene assigned.
- KLMA_70003_folding [cell envelope] -> r 1338 6 rvs complex [cytoplasm]. r_1338_6_rvs_complex_formation, no gene assigned.
- KLMA_70003_folding [cell envelope] -> r 1339 6 fwd complex [cytoplasm]. r_1339_6_fwd_complex_formation, no gene assigned.
- KLMA_70003_folding [cell envelope] -> r 1339 6 rvs complex [cytoplasm]. r_1339_6_rvs_complex_formation, no gene assigned.
- KLMA_70003_folding [cell envelope] -> r 1343 6 fwd complex [cytoplasm]. r_1343_6_fwd_complex_formation, no gene assigned.
- KLMA_70003_folding [cell envelope] -> r 1343 6 rvs complex [cytoplasm]. r_1343_6_rvs_complex_formation, no gene assigned.
- KLMA_70003_folding [cell envelope] -> r 1344 6 fwd complex [cytoplasm]. r_1344_6_fwd_complex_formation, no gene assigned.
- KLMA_70003_folding [cell envelope] -> r 1344 6 rvs complex [cytoplasm]. r_1344_6_rvs_complex_formation, no gene assigned.
- KLMA_70003_folding [cell envelope] -> r 1350 6 fwd complex [cytoplasm]. r_1350_6_fwd_complex_formation, no gene assigned.
- KLMA_70003_folding [cell envelope] -> r 1350 6 rvs complex [cytoplasm]. r_1350_6_rvs_complex_formation, no gene assigned.
- KLMA_70003_folding [cell envelope] -> r 1355 6 fwd complex [cytoplasm]. r_1355_6_fwd_complex_formation, no gene assigned.
- KLMA_70003_folding [cell envelope] -> r 1355 6 rvs complex [cytoplasm]. r_1355_6_rvs_complex_formation, no gene assigned.
- KLMA_70003_folding [cell envelope] -> r 1380 6 fwd complex [cytoplasm]. r_1380_6_fwd_complex_formation, no gene assigned.
- KLMA_70003_folding [cell envelope] -> r 1380 6 rvs complex [cytoplasm]. r_1380_6_rvs_complex_formation, no gene assigned.
- KLMA_70003_folding [cell envelope] -> r 1381 6 fwd complex [cytoplasm]. r_1381_6_fwd_complex_formation, no gene assigned.
- KLMA_70003_folding [cell envelope] -> r 1381 6 rvs complex [cytoplasm]. r_1381_6_rvs_complex_formation, no gene assigned.
- KLMA_70003_folding [cell envelope] -> r 1382 7 fwd complex [cytoplasm]. r_1382_7_fwd_complex_formation, no gene assigned.
- KLMA_70003_folding [cell envelope] -> r 1382 7 rvs complex [cytoplasm]. r_1382_7_rvs_complex_formation, no gene assigned.
- KLMA_70003_folding [cell envelope] -> r 1390 6 fwd complex [cytoplasm]. r_1390_6_fwd_complex_formation, no gene assigned.
- KLMA_70003_folding [cell envelope] -> r 1390 6 rvs complex [cytoplasm]. r_1390_6_rvs_complex_formation, no gene assigned.
- KLMA_70003_folding [cell envelope] -> r 1392 6 fwd complex [cytoplasm]. r_1392_6_fwd_complex_formation, no gene assigned.
- KLMA_70003_folding [cell envelope] -> r 1392 6 rvs complex [cytoplasm]. r_1392_6_rvs_complex_formation, no gene assigned.
- KLMA_70003_folding [cell envelope] -> r 1395 6 fwd complex [cytoplasm]. r_1395_6_fwd_complex_formation, no gene assigned.
- KLMA_70003_folding [cell envelope] -> r 1395 6 rvs complex [cytoplasm]. r_1395_6_rvs_complex_formation, no gene assigned.
- KLMA_70003_folding [cell envelope] -> r 1398 6 fwd complex [cytoplasm]. r_1398_6_fwd_complex_formation, no gene assigned.
- KLMA_70003_folding [cell envelope] -> r 1398 6 rvs complex [cytoplasm]. r_1398_6_rvs_complex_formation, no gene assigned.
- KLMA_70003_folding [cell envelope] -> r 1562 6 fwd complex [cytoplasm]. r_1562_6_fwd_complex_formation, no gene assigned.
- KLMA_70003_folding [cell envelope] -> r 1562 6 rvs complex [cytoplasm]. r_1562_6_rvs_complex_formation, no gene assigned.
- KLMA_70003_folding [cell envelope] -> r 1568 6 fwd complex [cytoplasm]. r_1568_6_fwd_complex_formation, no gene assigned.
- KLMA_70003_folding [cell envelope] -> r 1568 6 rvs complex [cytoplasm]. r_1568_6_rvs_complex_formation, no gene assigned.
- KLMA_70003_folding [cell envelope] -> r 1569 6 fwd complex [cytoplasm]. r_1569_6_fwd_complex_formation, no gene assigned.
- KLMA_70003_folding [cell envelope] -> r 1569 6 rvs complex [cytoplasm]. r_1569_6_rvs_complex_formation, no gene assigned.
- 13 ATP [cytoplasm] + 13 H2O [cytoplasm] + KLMA 70007 translocate 3 [cytoplasm] -> 13 H+ [cytoplasm] + 13 ADP [cytoplasm] + 13 phosphate [cytoplasm] + KLMA_70007 [endoplasmic reticulum]. KLMA_70007_Post_translation_PSTA_sec_BIP_NEFS_complex, no gene assigned.
- 8 Ubiquitin for Transfer [cytoplasm] + KLMA_70007_misf_G5 [endoplasmic reticulum] -> 8 Ubiquitin [cytoplasm] + KLMA 70007 misf G6 [cytoplasm]. KLMA_70007_Survaliancecplx formation of misfoled protein_Yos9p_Hrd1p_Hrd3p, no gene assigned.
- H2O [cytoplasm] + GTP [cytoplasm] + KLMA 70007 mature[Golgi] [Golgi] -> H+ [cytoplasm] + phosphate [cytoplasm] + GDP [cytoplasm] + KLMA_70007_folding [cell envelope]. KLMA 70007 mature LDSV Arf1p Sec3p Sec5p Sec6p Sec8p Sec10p Sec15p Exo70p Exo84p Sec4p Chc1p Clc1p, no gene assigned.
- KLMA_70007_folding [cell envelope] -> r 1320 2 complex [cytoplasm]. r_1320_2_complex_formation, no gene assigned.
- KLMA_70007_folding [cell envelope] -> r 1329 2 complex [cytoplasm]. r_1329_2_complex_formation, no gene assigned.
- KLMA_70007_folding [cell envelope] -> r 1351 2 complex [cytoplasm]. r_1351_2_complex_formation, no gene assigned.
- KLMA_70007_folding [cell envelope] -> r 1386 2 complex [cytoplasm]. r_1386_2_complex_formation, no gene assigned.
- KLMA_70007_folding [cell envelope] -> r 1387 2 complex [cytoplasm]. r_1387_2_complex_formation, no gene assigned.
- H2O [cytoplasm] + KLMA 70045 translocate 3 [cytoplasm] -> KLMA_70045 [endoplasmic reticulum] + KLMA_70045_sp [endoplasmic reticulum]. KLMA_70045 Signal peptidase, no gene assigned.
- dolichyl D-mannosyl phosphate [endoplasmic reticulum] + KLMA_70045 [endoplasmic reticulum] -> dolichyl phosphate[endoplasmic reticulum] + KLMA_70045_OG_M1 [endoplasmic reticulum]. KLMA_70045_OG_EROG_Pmt2p_Pmt5p_Pmt1p_Pmt6p_Pmt4p_Pmt3p_complex ER O-glycosylation, no gene assigned.
- 8 Glucose(3)Mannose(9)GlucoseNAc(2)-PP-dolichol [endoplasmic reticulum] + KLMA_70045_OG_M1 [endoplasmic reticulum] -> 8 dolichyl phosphate[endoplasmic reticulum] + KLMA_70045_OG_M1_G3M9 [endoplasmic reticulum]. KLMA_70045_OG_M1_ERNG_NG_OSTC_complex ER N-glycosylation, no gene assigned.
- KLMA_70045_sp [endoplasmic reticulum] -> KLMA 70045 sp [cytoplasm]. KLMA_70045_export sp to cytosol, no gene assigned.
- 8 Ubiquitin for Transfer [cytoplasm] + KLMA_70045_OG_M1_M9_misf_G5 [endoplasmic reticulum] -> 8 Ubiquitin [cytoplasm] + KLMA 70045 OG M1 M9 misf G6 [cytoplasm]. KLMA 70045 OG M1 M9 ERADM sec Sbh1p Sss1p Ssh1p Cdc48p Ubx2p Ufd1p Npl4p complex, no gene assigned.
- KLMA 70045 OG M1 M9 misf G6 [cytoplasm] -> 16 N-acetyl-alpha-D-glucosamine 1-phosphate [cytoplasm] + 57 D-mannose [endoplasmic reticulum] + KLMA 70045 misfolding [cytoplasm]. KLMA 70045 OG M1 M9 ERAD sec Dsk2p Rad23p Png1p Uba1p complex, no gene assigned.
- 2 H2O [cytoplasm] + 2 GTP [cytoplasm] + KLMA 70045 OG M1 M8 GNG G4 GOG G2 mature[Golgi] [Golgi] -> 2 H+ [cytoplasm] + 2 phosphate [cytoplasm] + 2 GDP [cytoplasm] + KLMA 70045 OG M1 M8 GNG G4 GOG G2 mature COPI G1 [cytoplasm]. KLMA 70045 OG M1 M8 GNG G4 GOG G2 mature GLER COPI formation Arf1p Gea1p Gea2p Rer1p Erd2p Cop1p Sec26p Sec27p Sec21p Ret2p Sec28p Ret3p, no gene assigned.
- KLMA 70045 OG M1 M8 GNG G4 GOG G2 mature COPI G1 [cytoplasm] -> KLMA_70045_mature [endoplasmic reticulum]. KLMA 70045 OG M1 M8 GNG G4 GOG G2 mature GLER COPI uncoating and fission Rer1p Ret2p Cop1p Sec27p Sec21p Bet1p, no gene assigned.
- H2O [cytoplasm] + KLMA 70050 translocate 3 [cytoplasm] -> KLMA_70050 [endoplasmic reticulum] + KLMA_70050_sp [endoplasmic reticulum]. KLMA_70050 Signal peptidase, no gene assigned.
- Glucose(3)Mannose(9)GlucoseNAc(2)-PP-dolichol [endoplasmic reticulum] + KLMA_70050 [endoplasmic reticulum] -> dolichyl phosphate[endoplasmic reticulum] + KLMA_70050_G3M9 [endoplasmic reticulum]. KLMA_70050_ERNG_NG_OSTC_complex ER N-glycosylation, no gene assigned.
- KLMA_70050_sp [endoplasmic reticulum] -> KLMA 70050 sp [cytoplasm]. KLMA_70050_export sp to cytosol, no gene assigned.
- 8 Ubiquitin for Transfer [cytoplasm] + KLMA_70050_M9_misf_G5 [endoplasmic reticulum] -> 8 Ubiquitin [cytoplasm] + KLMA 70050 M9 misf G6 [cytoplasm]. KLMA_70050_M9_Survaliancecplx formation of misfoled protein_Yos9p_Hrd1p_Hrd3p, no gene assigned.
- KLMA 70050 M9 misf G6 [cytoplasm] -> 2 N-acetyl-alpha-D-glucosamine 1-phosphate [cytoplasm] + 7 D-mannose [endoplasmic reticulum] + KLMA 70050 misfolding [cytoplasm]. KLMA 70050 M9 ERAD sec Dsk2p Rad23p Png1p Uba1p complex, no gene assigned.
- H2O [cytoplasm] + GTP [cytoplasm] + KLMA 70050 M8 GNG G4 mature[Golgi] [Golgi] -> H+ [cytoplasm] + phosphate [cytoplasm] + GDP [cytoplasm] + KLMA_70050_folding [cell envelope]. KLMA 70050 M8 GNG G4 mature LDSV Arf1p Sec3p Sec5p Sec6p Sec8p Sec10p Sec15p Exo70p Exo84p Sec4p Chc1p Clc1p, no gene assigned.
- KLMA_70050_folding [cell envelope] -> r 1321 13 fwd complex [cytoplasm]. r_1321_13_fwd_complex_formation, no gene assigned.
- KLMA_70050_folding [cell envelope] -> r 1321 13 rvs complex [cytoplasm]. r_1321_13_rvs_complex_formation, no gene assigned.
- KLMA_70050_folding [cell envelope] -> r 1323 13 fwd complex [cytoplasm]. r_1323_13_fwd_complex_formation, no gene assigned.
- KLMA_70050_folding [cell envelope] -> r 1323 13 rvs complex [cytoplasm]. r_1323_13_rvs_complex_formation, no gene assigned.
- KLMA_70050_folding [cell envelope] -> r 1324 13 fwd complex [cytoplasm]. r_1324_13_fwd_complex_formation, no gene assigned.
- KLMA_70050_folding [cell envelope] -> r 1324 13 rvs complex [cytoplasm]. r_1324_13_rvs_complex_formation, no gene assigned.
- KLMA_70050_folding [cell envelope] -> r 1331 13 fwd complex [cytoplasm]. r_1331_13_fwd_complex_formation, no gene assigned.
- KLMA_70050_folding [cell envelope] -> r 1331 13 rvs complex [cytoplasm]. r_1331_13_rvs_complex_formation, no gene assigned.
- KLMA_70050_folding [cell envelope] -> r 1334 13 fwd complex [cytoplasm]. r_1334_13_fwd_complex_formation, no gene assigned.
- KLMA_70050_folding [cell envelope] -> r 1334 13 rvs complex [cytoplasm]. r_1334_13_rvs_complex_formation, no gene assigned.
- KLMA_70050_folding [cell envelope] -> r 1335 13 fwd complex [cytoplasm]. r_1335_13_fwd_complex_formation, no gene assigned.
- KLMA_70050_folding [cell envelope] -> r 1335 13 rvs complex [cytoplasm]. r_1335_13_rvs_complex_formation, no gene assigned.
- KLMA_70050_folding [cell envelope] -> r 1336 13 fwd complex [cytoplasm]. r_1336_13_fwd_complex_formation, no gene assigned.
- KLMA_70050_folding [cell envelope] -> r 1336 13 rvs complex [cytoplasm]. r_1336_13_rvs_complex_formation, no gene assigned.
- KLMA_70050_folding [cell envelope] -> r 1337 13 fwd complex [cytoplasm]. r_1337_13_fwd_complex_formation, no gene assigned.
- KLMA_70050_folding [cell envelope] -> r 1337 13 rvs complex [cytoplasm]. r_1337_13_rvs_complex_formation, no gene assigned.
- KLMA_70050_folding [cell envelope] -> r 1338 13 fwd complex [cytoplasm]. r_1338_13_fwd_complex_formation, no gene assigned.
- KLMA_70050_folding [cell envelope] -> r 1338 13 rvs complex [cytoplasm]. r_1338_13_rvs_complex_formation, no gene assigned.
- KLMA_70050_folding [cell envelope] -> r 1339 13 fwd complex [cytoplasm]. r_1339_13_fwd_complex_formation, no gene assigned.
- KLMA_70050_folding [cell envelope] -> r 1339 13 rvs complex [cytoplasm]. r_1339_13_rvs_complex_formation, no gene assigned.
- KLMA_70050_folding [cell envelope] -> r 1343 13 fwd complex [cytoplasm]. r_1343_13_fwd_complex_formation, no gene assigned.
- KLMA_70050_folding [cell envelope] -> r 1343 13 rvs complex [cytoplasm]. r_1343_13_rvs_complex_formation, no gene assigned.
- KLMA_70050_folding [cell envelope] -> r 1344 13 fwd complex [cytoplasm]. r_1344_13_fwd_complex_formation, no gene assigned.
- KLMA_70050_folding [cell envelope] -> r 1344 13 rvs complex [cytoplasm]. r_1344_13_rvs_complex_formation, no gene assigned.
- KLMA_70050_folding [cell envelope] -> r 1350 13 fwd complex [cytoplasm]. r_1350_13_fwd_complex_formation, no gene assigned.
- KLMA_70050_folding [cell envelope] -> r 1350 13 rvs complex [cytoplasm]. r_1350_13_rvs_complex_formation, no gene assigned.
- KLMA_70050_folding [cell envelope] -> r 1355 13 fwd complex [cytoplasm]. r_1355_13_fwd_complex_formation, no gene assigned.
- KLMA_70050_folding [cell envelope] -> r 1355 13 rvs complex [cytoplasm]. r_1355_13_rvs_complex_formation, no gene assigned.
- KLMA_70050_folding [cell envelope] -> r 1382 14 fwd complex [cytoplasm]. r_1382_14_fwd_complex_formation, no gene assigned.
- KLMA_70050_folding [cell envelope] -> r 1382 14 rvs complex [cytoplasm]. r_1382_14_rvs_complex_formation, no gene assigned.
- KLMA_70050_folding [cell envelope] -> r 1390 13 fwd complex [cytoplasm]. r_1390_13_fwd_complex_formation, no gene assigned.
- KLMA_70050_folding [cell envelope] -> r 1390 13 rvs complex [cytoplasm]. r_1390_13_rvs_complex_formation, no gene assigned.
- KLMA_70050_folding [cell envelope] -> r 1398 13 fwd complex [cytoplasm]. r_1398_13_fwd_complex_formation, no gene assigned.
- KLMA_70050_folding [cell envelope] -> r 1398 13 rvs complex [cytoplasm]. r_1398_13_rvs_complex_formation, no gene assigned.
- KLMA_70050_folding [cell envelope] -> r 1562 13 fwd complex [cytoplasm]. r_1562_13_fwd_complex_formation, no gene assigned.
- KLMA_70050_folding [cell envelope] -> r 1562 13 rvs complex [cytoplasm]. r_1562_13_rvs_complex_formation, no gene assigned.
- KLMA_70050_folding [cell envelope] -> r 1568 13 fwd complex [cytoplasm]. r_1568_13_fwd_complex_formation, no gene assigned.
- KLMA_70050_folding [cell envelope] -> r 1568 13 rvs complex [cytoplasm]. r_1568_13_rvs_complex_formation, no gene assigned.
- KLMA_70050_folding [cell envelope] -> r 1569 13 fwd complex [cytoplasm]. r_1569_13_fwd_complex_formation, no gene assigned.
- KLMA_70050_folding [cell envelope] -> r 1569 13 rvs complex [cytoplasm]. r_1569_13_rvs_complex_formation, no gene assigned.
- KLMA_70050_folding [cell envelope] -> r 1585 13 fwd complex [cytoplasm]. r_1585_13_fwd_complex_formation, no gene assigned.
- KLMA_70050_folding [cell envelope] -> r 1585 13 rvs complex [cytoplasm]. r_1585_13_rvs_complex_formation, no gene assigned.
- KLMA_70050_folding [cell envelope] -> r 1586 13 fwd complex [cytoplasm]. r_1586_13_fwd_complex_formation, no gene assigned.
- KLMA_70050_folding [cell envelope] -> r 1586 13 rvs complex [cytoplasm]. r_1586_13_rvs_complex_formation, no gene assigned.
- KLMA_70050_folding [cell envelope] -> r 1588 13 fwd complex [cytoplasm]. r_1588_13_fwd_complex_formation, no gene assigned.
- KLMA_70050_folding [cell envelope] -> r 1588 13 rvs complex [cytoplasm]. r_1588_13_rvs_complex_formation, no gene assigned.
- KLMA_70050_folding [cell envelope] -> r 1589 13 fwd complex [cytoplasm]. r_1589_13_fwd_complex_formation, no gene assigned.
- KLMA_70050_folding [cell envelope] -> r 1589 13 rvs complex [cytoplasm]. r_1589_13_rvs_complex_formation, no gene assigned.
- KLMA_70050_folding [cell envelope] -> r 1590 13 fwd complex [cytoplasm]. r_1590_13_fwd_complex_formation, no gene assigned.
- KLMA_70050_folding [cell envelope] -> r 1590 13 rvs complex [cytoplasm]. r_1590_13_rvs_complex_formation, no gene assigned.
- KLMA 70077 peptide [cytoplasm] -> KLMA 70077 peptide [mitochondrion]. Importing KLMA_70077 into m, no gene assigned.
- KLMA 70077 subunit [mitochondrion] -> KLMA 70077 subunit [cytoplasm]. export KLMA_70077 subunit from m, no gene assigned.
- 16 ATP [cytoplasm] + 16 H2O [cytoplasm] + KLMA 70083 translocate 3 [cytoplasm] -> 16 H+ [cytoplasm] + 16 ADP [cytoplasm] + 16 phosphate [cytoplasm] + KLMA_70083 [endoplasmic reticulum]. KLMA_70083_Post_translation_PSTA_sec_BIP_NEFS_complex, no gene assigned.
- 8 Ubiquitin for Transfer [cytoplasm] + KLMA_70083_misf_G5 [endoplasmic reticulum] -> 8 Ubiquitin [cytoplasm] + KLMA 70083 misf G6 [cytoplasm]. KLMA_70083_Survaliancecplx formation of misfoled protein_Yos9p_Hrd1p_Hrd3p, no gene assigned.
- H2O [cytoplasm] + GTP [cytoplasm] + KLMA 70083 mature[Golgi] [Golgi] -> H+ [cytoplasm] + phosphate [cytoplasm] + GDP [cytoplasm] + KLMA_70083_folding [cell envelope]. KLMA 70083 mature LDSV Arf1p Sec3p Sec5p Sec6p Sec8p Sec10p Sec15p Exo70p Exo84p Sec4p Chc1p Clc1p, no gene assigned.
- KLMA_70083_folding [cell envelope] -> r 1394 4 fwd complex [cytoplasm]. r_1394_4_fwd_complex_formation, no gene assigned.
- KLMA_70083_folding [cell envelope] -> r 1394 4 rvs complex [cytoplasm]. r_1394_4_rvs_complex_formation, no gene assigned.
- KLMA_70083_folding [cell envelope] -> r 1396 1 complex [cytoplasm]. r_1396_1_complex_formation, no gene assigned.
- KLMA_70083_folding [cell envelope] -> r 1404 1 complex [cytoplasm]. r_1404_1_complex_formation, no gene assigned.
- H2O [cytoplasm] + KLMA 70086 translocate 3 [cytoplasm] -> KLMA_70086 [endoplasmic reticulum] + KLMA_70086_sp [endoplasmic reticulum]. KLMA_70086 Signal peptidase, no gene assigned.
- 5 Glucose(3)Mannose(9)GlucoseNAc(2)-PP-dolichol [endoplasmic reticulum] + KLMA_70086 [endoplasmic reticulum] -> 5 dolichyl phosphate[endoplasmic reticulum] + KLMA_70086_G3M9 [endoplasmic reticulum]. KLMA_70086_ERNG_NG_OSTC_complex ER N-glycosylation, no gene assigned.
- KLMA_70086_sp [endoplasmic reticulum] -> KLMA 70086 sp [cytoplasm]. KLMA_70086_export sp to cytosol, no gene assigned.
- 8 Ubiquitin for Transfer [cytoplasm] + KLMA_70086_M9_misf_G5 [endoplasmic reticulum] -> 8 Ubiquitin [cytoplasm] + KLMA 70086 M9 misf G6 [cytoplasm]. KLMA_70086_M9_Survaliancecplx formation of misfoled protein_Yos9p_Hrd1p_Hrd3p, no gene assigned.
- KLMA 70086 M9 misf G6 [cytoplasm] -> 10 N-acetyl-alpha-D-glucosamine 1-phosphate [cytoplasm] + 35 D-mannose [endoplasmic reticulum] + KLMA 70086 misfolding [cytoplasm]. KLMA 70086 M9 ERAD sec Dsk2p Rad23p Png1p Uba1p complex, no gene assigned.
- KLMA 70086 M8 GNG G4 mature[Golgi] [Golgi] -> KLMA 70086 folding [cytoplasm]. KLMA 70086 M8 GNG G4 mature transportFromGolgiToOthercompartment, no gene assigned.
- H2O [cytoplasm] + KLMA 70104 translocate 3 [cytoplasm] -> KLMA_70104 [endoplasmic reticulum] + KLMA_70104_sp [endoplasmic reticulum]. KLMA_70104 Signal peptidase, no gene assigned.
- 6 Glucose(3)Mannose(9)GlucoseNAc(2)-PP-dolichol [endoplasmic reticulum] + KLMA_70104 [endoplasmic reticulum] -> 6 dolichyl phosphate[endoplasmic reticulum] + KLMA_70104_G3M9 [endoplasmic reticulum]. KLMA_70104_ERNG_NG_OSTC_complex ER N-glycosylation, no gene assigned.
- KLMA_70104_sp [endoplasmic reticulum] -> KLMA 70104 sp [cytoplasm]. KLMA_70104_export sp to cytosol, no gene assigned.
- 8 Ubiquitin for Transfer [cytoplasm] + KLMA_70104_M9_misf_G5 [endoplasmic reticulum] -> 8 Ubiquitin [cytoplasm] + KLMA 70104 M9 misf G6 [cytoplasm]. KLMA_70104_M9_Survaliancecplx formation of misfoled protein_Yos9p_Hrd1p_Hrd3p, no gene assigned.
- KLMA 70104 M9 misf G6 [cytoplasm] -> 12 N-acetyl-alpha-D-glucosamine 1-phosphate [cytoplasm] + 42 D-mannose [endoplasmic reticulum] + KLMA 70104 misfolding [cytoplasm]. KLMA 70104 M9 ERAD sec Dsk2p Rad23p Png1p Uba1p complex, no gene assigned.
- H2O [cytoplasm] + GTP [cytoplasm] + KLMA 70104 M8 GNG G4 mature[Golgi] [Golgi] -> H+ [cytoplasm] + phosphate [cytoplasm] + GDP [cytoplasm] + KLMA_70104_folding [cell envelope]. KLMA 70104 M8 GNG G4 mature LDSV Arf1p Sec3p Sec5p Sec6p Sec8p Sec10p Sec15p Exo70p Exo84p Sec4p Chc1p Clc1p, no gene assigned.
- KLMA_70104_folding [cell envelope] -> r 1176 1 fwd complex [cytoplasm]. r_1176_1_fwd_complex_formation, no gene assigned.
- KLMA_70104_folding [cell envelope] -> r 1176 1 rvs complex [cytoplasm]. r_1176_1_rvs_complex_formation, no gene assigned.
- 17 ATP [cytoplasm] + 17 H2O [cytoplasm] + KLMA 70145 translocate 3 [cytoplasm] -> 17 H+ [cytoplasm] + 17 ADP [cytoplasm] + 17 phosphate [cytoplasm] + KLMA_70145 [endoplasmic reticulum]. KLMA_70145_Post_translation_PSTA_sec_BIP_NEFS_complex, no gene assigned.
- 8 Ubiquitin for Transfer [cytoplasm] + KLMA_70145_misf_G5 [endoplasmic reticulum] -> 8 Ubiquitin [cytoplasm] + KLMA 70145 misf G6 [cytoplasm]. KLMA_70145_Survaliancecplx formation of misfoled protein_Yos9p_Hrd1p_Hrd3p, no gene assigned.
- H2O [cytoplasm] + GTP [cytoplasm] + KLMA 70145 mature[Golgi] [Golgi] -> H+ [cytoplasm] + phosphate [cytoplasm] + GDP [cytoplasm] + KLMA_70145_folding [cell envelope]. KLMA 70145 mature LDSV Arf1p Sec3p Sec5p Sec6p Sec8p Sec10p Sec15p Exo70p Exo84p Sec4p Chc1p Clc1p, no gene assigned.
- KLMA_70145_folding [cell envelope] -> r 1321 24 fwd complex [cytoplasm]. r_1321_24_fwd_complex_formation, no gene assigned.
- KLMA_70145_folding [cell envelope] -> r 1321 24 rvs complex [cytoplasm]. r_1321_24_rvs_complex_formation, no gene assigned.
- KLMA_70145_folding [cell envelope] -> r 1323 24 fwd complex [cytoplasm]. r_1323_24_fwd_complex_formation, no gene assigned.
- KLMA_70145_folding [cell envelope] -> r 1323 24 rvs complex [cytoplasm]. r_1323_24_rvs_complex_formation, no gene assigned.
- KLMA_70145_folding [cell envelope] -> r 1324 24 fwd complex [cytoplasm]. r_1324_24_fwd_complex_formation, no gene assigned.
- KLMA_70145_folding [cell envelope] -> r 1324 24 rvs complex [cytoplasm]. r_1324_24_rvs_complex_formation, no gene assigned.
- KLMA_70145_folding [cell envelope] -> r 1331 24 fwd complex [cytoplasm]. r_1331_24_fwd_complex_formation, no gene assigned.
- KLMA_70145_folding [cell envelope] -> r 1331 24 rvs complex [cytoplasm]. r_1331_24_rvs_complex_formation, no gene assigned.
- KLMA_70145_folding [cell envelope] -> r 1334 24 fwd complex [cytoplasm]. r_1334_24_fwd_complex_formation, no gene assigned.
- KLMA_70145_folding [cell envelope] -> r 1334 24 rvs complex [cytoplasm]. r_1334_24_rvs_complex_formation, no gene assigned.
- KLMA_70145_folding [cell envelope] -> r 1335 24 fwd complex [cytoplasm]. r_1335_24_fwd_complex_formation, no gene assigned.
- KLMA_70145_folding [cell envelope] -> r 1335 24 rvs complex [cytoplasm]. r_1335_24_rvs_complex_formation, no gene assigned.
- KLMA_70145_folding [cell envelope] -> r 1336 24 fwd complex [cytoplasm]. r_1336_24_fwd_complex_formation, no gene assigned.
- KLMA_70145_folding [cell envelope] -> r 1336 24 rvs complex [cytoplasm]. r_1336_24_rvs_complex_formation, no gene assigned.
- KLMA_70145_folding [cell envelope] -> r 1337 24 fwd complex [cytoplasm]. r_1337_24_fwd_complex_formation, no gene assigned.
- KLMA_70145_folding [cell envelope] -> r 1337 24 rvs complex [cytoplasm]. r_1337_24_rvs_complex_formation, no gene assigned.
- KLMA_70145_folding [cell envelope] -> r 1338 24 fwd complex [cytoplasm]. r_1338_24_fwd_complex_formation, no gene assigned.
- KLMA_70145_folding [cell envelope] -> r 1338 24 rvs complex [cytoplasm]. r_1338_24_rvs_complex_formation, no gene assigned.
- KLMA_70145_folding [cell envelope] -> r 1339 24 fwd complex [cytoplasm]. r_1339_24_fwd_complex_formation, no gene assigned.
- KLMA_70145_folding [cell envelope] -> r 1339 24 rvs complex [cytoplasm]. r_1339_24_rvs_complex_formation, no gene assigned.
- KLMA_70145_folding [cell envelope] -> r 1343 24 fwd complex [cytoplasm]. r_1343_24_fwd_complex_formation, no gene assigned.
- KLMA_70145_folding [cell envelope] -> r 1343 24 rvs complex [cytoplasm]. r_1343_24_rvs_complex_formation, no gene assigned.
- KLMA_70145_folding [cell envelope] -> r 1344 24 fwd complex [cytoplasm]. r_1344_24_fwd_complex_formation, no gene assigned.
- KLMA_70145_folding [cell envelope] -> r 1344 24 rvs complex [cytoplasm]. r_1344_24_rvs_complex_formation, no gene assigned.
- KLMA_70145_folding [cell envelope] -> r 1350 24 fwd complex [cytoplasm]. r_1350_24_fwd_complex_formation, no gene assigned.
- KLMA_70145_folding [cell envelope] -> r 1350 24 rvs complex [cytoplasm]. r_1350_24_rvs_complex_formation, no gene assigned.
- KLMA_70145_folding [cell envelope] -> r 1355 24 fwd complex [cytoplasm]. r_1355_24_fwd_complex_formation, no gene assigned.
- KLMA_70145_folding [cell envelope] -> r 1355 24 rvs complex [cytoplasm]. r_1355_24_rvs_complex_formation, no gene assigned.
- KLMA_70145_folding [cell envelope] -> r 1380 22 fwd complex [cytoplasm]. r_1380_22_fwd_complex_formation, no gene assigned.
- KLMA_70145_folding [cell envelope] -> r 1380 22 rvs complex [cytoplasm]. r_1380_22_rvs_complex_formation, no gene assigned.
- KLMA_70145_folding [cell envelope] -> r 1381 22 fwd complex [cytoplasm]. r_1381_22_fwd_complex_formation, no gene assigned.
- KLMA_70145_folding [cell envelope] -> r 1381 22 rvs complex [cytoplasm]. r_1381_22_rvs_complex_formation, no gene assigned.
- KLMA_70145_folding [cell envelope] -> r 1382 25 fwd complex [cytoplasm]. r_1382_25_fwd_complex_formation, no gene assigned.
- KLMA_70145_folding [cell envelope] -> r 1382 25 rvs complex [cytoplasm]. r_1382_25_rvs_complex_formation, no gene assigned.
- KLMA_70145_folding [cell envelope] -> r 1383 9 fwd complex [cytoplasm]. r_1383_9_fwd_complex_formation, no gene assigned.
- KLMA_70145_folding [cell envelope] -> r 1383 9 rvs complex [cytoplasm]. r_1383_9_rvs_complex_formation, no gene assigned.
- KLMA_70145_folding [cell envelope] -> r 1390 24 fwd complex [cytoplasm]. r_1390_24_fwd_complex_formation, no gene assigned.
- KLMA_70145_folding [cell envelope] -> r 1390 24 rvs complex [cytoplasm]. r_1390_24_rvs_complex_formation, no gene assigned.
- KLMA_70145_folding [cell envelope] -> r 1398 24 fwd complex [cytoplasm]. r_1398_24_fwd_complex_formation, no gene assigned.
- KLMA_70145_folding [cell envelope] -> r 1398 24 rvs complex [cytoplasm]. r_1398_24_rvs_complex_formation, no gene assigned.
- KLMA_70145_folding [cell envelope] -> r 1426 16 fwd complex [cytoplasm]. r_1426_16_fwd_complex_formation, no gene assigned.
- KLMA_70145_folding [cell envelope] -> r 1426 16 rvs complex [cytoplasm]. r_1426_16_rvs_complex_formation, no gene assigned.
- KLMA_70145_folding [cell envelope] -> r 1434 16 fwd complex [cytoplasm]. r_1434_16_fwd_complex_formation, no gene assigned.
- KLMA_70145_folding [cell envelope] -> r 1434 16 rvs complex [cytoplasm]. r_1434_16_rvs_complex_formation, no gene assigned.
- KLMA_70145_folding [cell envelope] -> r 1562 26 fwd complex [cytoplasm]. r_1562_26_fwd_complex_formation, no gene assigned.
- KLMA_70145_folding [cell envelope] -> r 1562 26 rvs complex [cytoplasm]. r_1562_26_rvs_complex_formation, no gene assigned.
- KLMA_70145_folding [cell envelope] -> r 1568 26 fwd complex [cytoplasm]. r_1568_26_fwd_complex_formation, no gene assigned.
- KLMA_70145_folding [cell envelope] -> r 1568 26 rvs complex [cytoplasm]. r_1568_26_rvs_complex_formation, no gene assigned.
- KLMA_70145_folding [cell envelope] -> r 1569 26 fwd complex [cytoplasm]. r_1569_26_fwd_complex_formation, no gene assigned.
- KLMA_70145_folding [cell envelope] -> r 1569 26 rvs complex [cytoplasm]. r_1569_26_rvs_complex_formation, no gene assigned.
- H2O [cytoplasm] + KLMA 70152 translocate 3 [cytoplasm] -> KLMA_70152 [endoplasmic reticulum] + KLMA_70152_sp [endoplasmic reticulum]. KLMA_70152 Signal peptidase, no gene assigned.
- dolichyl D-mannosyl phosphate [endoplasmic reticulum] + KLMA_70152 [endoplasmic reticulum] -> dolichyl phosphate[endoplasmic reticulum] + KLMA_70152_OG_M1 [endoplasmic reticulum]. KLMA_70152_OG_EROG_Pmt2p_Pmt5p_Pmt1p_Pmt6p_Pmt4p_Pmt3p_complex ER O-glycosylation, no gene assigned.
- Glucose(3)Mannose(9)GlucoseNAc(2)-PP-dolichol [endoplasmic reticulum] + KLMA_70152_OG_M1 [endoplasmic reticulum] -> dolichyl phosphate[endoplasmic reticulum] + KLMA_70152_OG_M1_G3M9 [endoplasmic reticulum]. KLMA_70152_OG_M1_ERNG_NG_OSTC_complex ER N-glycosylation, no gene assigned.
- KLMA_70152_sp [endoplasmic reticulum] -> KLMA 70152 sp [cytoplasm]. KLMA_70152_export sp to cytosol, no gene assigned.
- 8 Ubiquitin for Transfer [cytoplasm] + KLMA_70152_OG_M1_M9_misf_G5 [endoplasmic reticulum] -> 8 Ubiquitin [cytoplasm] + KLMA 70152 OG M1 M9 misf G6 [cytoplasm]. KLMA_70152_OG_M1_M9_Survaliancecplx formation of misfoled protein_Yos9p_Hrd1p_Hrd3p, no gene assigned.

Subsystem: Transport